AGORA2 Staphylococcus aureus M1228: Alanine and aspartate metabolism
Organism: Staphylococcus aureus M1228
8 reactions and 8 genes.

1. L-alanine dehydrogenase (ALAD_L), EC 1.4.1.1
   L-alanine + H2O + NAD+ → H+ + NADH + Ammonium + Pyruvate  (cytosol)
   Genes: 1303785.3.1979.peg or 1303785.3.2300.peg

2. Alanine Racemase (ALAR), EC 5.1.1.1
   L-alanine ⇌ D-alanine  (cytosol)
   Genes: 1303785.3.9.peg

3. D-alanine--D-alanine ligase (EC 6.3.2.4) (ALAALA)
   2 D-alanine + ATP → ADP + D-Alanyl-D-alanine + H+ + phosphate  (cytosol)

4. Argininosuccinate Lyase (ARGSL), EC 4.3.2.1
   N(omega)-(L-Arginino)succinate ⇌ L-arginine + Fumarate  (cytosol)
   Genes: 1303785.3.1465_26.peg or 1303785.3.2497_25.peg

5. Argininosuccinate Synthase (ARGSS), EC 6.3.4.5
   L-aspartate + ATP + L-citrulline → AMP + N(omega)-(L-Arginino)succinate + H+ + Diphosphate  (cytosol)
   Genes: 1303785.3.1466_23.peg

6. Asparagine Synthase (Glutamine-Hydrolysing) (ASNS1), EC 6.3.5.4
   L-aspartate + ATP + L-glutamine + H2O → AMP + L-asparagine + L-glutamate + H+ + Diphosphate  (cytosol)

7. L-Asparagine Amidohydrolase / Cyanoamino Acid Metabolism / Nitrogen Metabolism Ec:3.5.1.1 Ec:3.5.1.38 (r0127)
   L-asparagine + H2O → L-aspartate + Ammonium  (cytosol)
   Genes: 1303785.3.2018_15.peg

8. Aspartate Transaminase (ASPTA), EC 2.6.1.1
   2-Oxoglutarate + L-aspartate ⇌ L-glutamate + Oxaloacetate  (cytosol)
   Genes: 1303785.3.2536.peg

Genes: 1303785.3.1979.peg, 1303785.3.2300.peg, 1303785.3.9.peg, 1303785.3.1465_26.peg, 1303785.3.2497_25.peg, 1303785.3.1466_23.peg, 1303785.3.2536.peg, 1303785.3.2018_15.peg